Gut microbiome atlas model msp_0023: Sphingolipid metabolism
Organism: Bacteroides caccae (metagenomic species pangenome msp_0023)
8 reactions.
The model file names no subsystems; reactions are grouped by the subsystem or pathway that their identifiers have in BiGG, VMH, KEGG or MetaCyc, so a group may be only a fragment of its pathway.

- H2O + Sphingomyelin -> Ceramide + Phosphocholine in the cytosol. Sphingomyelin cholinephosphohydrolase (EC 3.1.4.12), no gene assigned.
- NADPH + H+ + 3-Dehydrosphinganine -> NADP + Sphinganine in the cytosol. Sphinganine:NADP+ 3-oxidoreductase (EC 1.1.1.102), no gene assigned.
- H2O + LacCer -> beta D-Galactose + Glucocerebroside in the cytosol. beta-D-Galactosyl-1,4-beta-D-glucosylceramide galactohydrolase (EC 3.2.1.23), no gene assigned.
- H2O + Glucocerebroside -> D-Glucose + Ceramide in the cytosol. D-Glucosyl-N-acylsphingosine glucohydrolase (EC 3.2.1.45), no gene assigned.
- H2O + GM4 -> Neu5Ac + Cerebroside in the cytosol. Acylneuraminyl hydrolase (EC 3.2.1.18), no gene assigned.
- H2O + Sulfatide -> Sulfate + H+ + Cerebroside in the cytosol. Sulfatide sulfohydrolase (EC 3.1.6.1, 3.1.6.8), no gene assigned.
- H2O + LacCer -> Galactose + Glucocerebroside in the cytosol. beta-D-Galactosyl-1,4-beta-D-glucosylceramide galactohydrolase (EC 3.2.1.23), no gene assigned.
- H2O + Digalactosylceramide -> Galactose + Cerebroside in the cytosol. Digalactosylceramide galactohydrolase (EC 3.2.1.22), no gene assigned.